A KEGG organism pathway
Organism: Pseudomonas putida DLL-E4 (Prokaryotes > Bacteria > other Gammaproteobacteria > Pseudomonas)
Genes are placed on KEGG's reference pathway by orthology. The organism may not use every step.

Genes:
  DW66_4744: D-alanine--D-alanine ligase [K01921; EC 6.3.2.4]
  DW66_5691: alanine racemase [K01775; EC 5.1.1.1]
  DW66_4750: UDP-N-acetylmuramoyl-tripeptide--D-alanyl-D-alanine ligase [K01929; EC 6.3.2.10]
  DW66_4749: phospho-N-acetylmuramoyl-pentapeptide-transferase [K01000; EC 2.7.8.13]
  DW66_4746: undecaprenyldiphospho-muramoylpentapeptide beta-N-acetylglucosaminyltransferase [K02563; EC 2.4.1.227]

This pathway is Vancomycin resistance - Pseudomonas putida DLL-E4.
KEGG pathway ppud01502
Class: Human Diseases > Drug resistance: antimicrobial
